D-Glutamine and D-glutamate metabolism in Gardnerella pickettii JCP8017B
Subsystem of 1261063.4 (emmamglass/Gardnerella_Pangenome), a genome-scale metabolic model of Gardnerella pickettii JCP8017B. It holds 3 reactions and 4 genes.
The model file names no subsystems; reactions are grouped by the subsystem or pathway that their identifiers have in BiGG, VMH, KEGG or MetaCyc, so a group may be only a fragment of its pathway.
The model names genes by KEGG entries, such as gvg:HMPREF0421_20475. These are probably homologs, not this organism's own genes.

- L-Alanine + UDP-MurNAc + ATP => UDP-N-acetylmuramoyl-L-alanine + ADP + Phosphate + H+ in the cytosol. UDP-N-acetylmuramate:L-alanine ligase (ADP-forming) (EC 6.3.2.8), encoded by gvg:HMPREF0421_20475 or ndk:I601_2734.
- D-Glutamate + UDP-N-acetylmuramoyl-L-alanine + ATP => UDP-N-acetylmuramoyl-L-alanyl-D-glutamate + ADP + Phosphate + H+ in the cytosol. UDP-N-acetylmuramoyl-L-alanine:D-glutamate ligase(ADP-forming) (EC 6.3.2.9), encoded by gvg:HMPREF0421_20472.
- L-Glutamate <=> D-Glutamate in the cytosol. Glutamate Racemase (EC 5.1.1.3), encoded by gvg:HMPREF0421_20490.

Genes: gvg:HMPREF0421_20475, ndk:I601_2734, gvg:HMPREF0421_20472, gvg:HMPREF0421_20490